One subsystem of BOFsensitivity_Yl (jdtibochab/sensitivityAnalysis), a genome-scale metabolic model of an organism or community that the file does not name: 11 reactions and 5 genes.

1. citalopram demethylase
   Citalopram + O2 => Demethylcitalopram + Formate + H+  (cytosol)
   Genes: genemark_Scaffold_2976-abinit-gene-0.2

2. demethylcitalopram demethylase
   Demethylcitalopram + O2 => Didemethylcitalopram + Formate + H+  (cytosol)
   Genes: genemark_Scaffold_2976-abinit-gene-0.3

3. didemethylcitalopram:oxygen oxidoreductase (deaminating), EC 1.4.3.4
   Didemethylcitalopram + H2O + O2 => Citalopram aldehyde + Hydrogen peroxide + Ammonium  (cytosol)
   Genes: maker_Scaffold_228-augustus-gene-0.53

4. citalopram aldehyde:oxygen oxidoreductase, EC 1.2.3.1
   Citalopram aldehyde + H2O + O2 => Citalopram propionic acid + H+ + Hydrogen peroxide  (cytosol)

5. demethylcitalopram:oxygen oxidoreductase (deaminating), EC 1.4.3.4
   Demethylcitalopram + H2O + O2 => Citalopram aldehyde + Hydrogen peroxide + Methylamine  (cytosol)
   Genes: (maker_Scaffold_732-augustus-gene-0.46) or (maker_Scaffold_228-augustus-gene-0.53)

6. citalopram monooxygenase
   Citalopram + NADH + O2 => Citalopram N-oxide + H2O + NAD+  (cytosol)
   Genes: genemark_Scaffold_2976-abinit-gene-0.2

7. citalopram:oxygen oxidoreductase (deaminating)
   Citalopram + H2O + O2 => Citalopram aldehyde + dimethylamine + Hydrogen peroxide  (cytosol)
   Genes: maker_Scaffold_228-augustus-gene-0.53

8. lidocaine amidohydrolase, EC 3.1.1.1
   H2O + Lidocaine => 2,6-Dimethylaniline + N,N-Diethylglycine + H+  (extracellular space)
   Genes: genemark_Scaffold_64-abinit-gene-0.49

9. lidocaine demethylase
   Lidocaine + 2 O2 => 2 Formate + 2 H+ + Monoethylglycinexylidide  (cytosol)
   Genes: genemark_Scaffold_2976-abinit-gene-0.2

10. lidocaine monooxygenase, EC 1.14.13.-, 1.14.14.1
   H+ + Lidocaine + NADPH + O2 => 3-Hydroxylidocaine + H2O + NADP+  (cytosol)
   Genes: genemark_Scaffold_2976-abinit-gene-0.2

11. monoethylglycinexylidide amidohydrolase, EC 3.1.1.1
   H2O + Monoethylglycinexylidide => 2,6-Dimethylaniline + N-Ethylglycine + H+  (extracellular space)
   Genes: genemark_Scaffold_64-abinit-gene-0.49

Subsystem: Drug metabolism - cytochrome P450